Duganella_sp_CF402_proteins_newids (pranjan77/syncom_tests): Transport
Organism: Duganella sp. CF402
68 reactions and 9 genes.
The model file names no subsystems; reactions are grouped by the subsystem or pathway that their identifiers have in BiGG, VMH, KEGG or MetaCyc, so a group may be only a fragment of its pathway.

reaction | equation | compartment | EC | gene rule | PMID
2-Oxobutanoate transport (transport mechanism unknown - evidence from biolog data) | 2-Oxobutanoate [extracellular space] <-> 2-Oxobutanoate [cytosol] | several | - | - | -
3GMP transport via diffusion (extracellular to cytoplasm) | Guanosine 3 phosphate [extracellular space] <-> Guanosine 3 phosphate [cytosol] | several | - | - | -
MNXR68734 | 4-Hydroxy-benzyl alcohol [extracellular space] <-> 4-Hydroxy-benzyl alcohol [cytosol] | several | - | - | -
Acetoacetate transport (transport mechanism unknown - evidence from biolog data) | Acetoacetate [extracellular space] <-> Acetoacetate [cytosol] | several | - | - | -
N-Acetyl-D-glucosamine 1-phosphate transport (transport mechanism unknown - evidence from biolog data) | N-Acetyl-D-glucosamine 1-phosphate [extracellular space] <-> N-Acetyl-D-glucosamine 1-phosphate [cytosol] | several | - | - | -
R acetoin diffusion | R Acetoin [extracellular space] <-> R Acetoin [cytosol] | several | - | - | -
Acetate reversible transport via proton symport | Acetate [cytosol] + H+ [extracellular space] -> Acetate [extracellular space] + H+ [cytosol] | several | - | - | -
2-oxoglutarate reversible transport via symport | 2-Oxoglutarate [cytosol] + H+ [extracellular space] -> 2-Oxoglutarate [extracellular space] + H+ [cytosol] | several | - | - | -
AMP transport inout via proton symport | AMP [extracellular space] + H+ [extracellular space] -> AMP [cytosol] + H+ [cytosol] | several | - | - | -
Arginineornithine antiporter | L-Arginine [extracellular space] + L Ornithine [cytosol] <-> L-Arginine [cytosol] + L Ornithine [extracellular space] | several | - | - | -
L asparagine reversible transport via proton symport | L-Asparagine [extracellular space] + H+ [extracellular space] -> L-Asparagine [cytosol] + H+ [cytosol] | several | - | - | -
R R  butanediol transport | R R 2 3 Butanediol [cytosol] <-> R R 2 3 Butanediol [extracellular space] | several | - | - | -
Benzaldehyde transport | Benzaldehyde [cytosol] <-> Benzaldehyde [extracellular space] | several | - | - | -
Calcium transport inout via proton antiporter | Calcium [cytosol] + H+ [extracellular space] -> Calcium [extracellular space] + H+ [cytosol] | several | - | - | -
Methanethiol diffusion | Methanethiol [extracellular space] <-> Methanethiol [cytosol] | several | - | - | -
Citrulline reversible transport via proton symport | L-Citrulline [extracellular space] + H+ [extracellular space] -> L-Citrulline [cytosol] + H+ [cytosol] | several | - | - | -
Citrate transport out via proton antiport | Citrate [cytosol] + H+ [extracellular space] -> Citrate [extracellular space] + H+ [cytosol] | several | - | - | -
CMP transport inout via proton symport | CMP [extracellular space] + H+ [extracellular space] -> CMP [cytosol] + H+ [cytosol] | several | - | - | -
COAt | CoA [extracellular space] <-> CoA [cytosol] | several | - | - | -
Cobalt (Co+2) transport via diffusion (extracellular to cytoplasm) | Co2+ [cytosol] <-> Co2+ [extracellular space] | several | - | Duganella_sp_CF402_Ga0066743_3989 | -
Major Facilitator(MFS) TCDB:2.A.1.14.6 | Chloride [extracellular space] <-> Chloride [cytosol] | several | - | Duganella_sp_CF402_Ga0066743_4016 | -
Dihydroxyacetone transport via facilitated diffusion | Dihydroxyacetone [extracellular space] <-> Dihydroxyacetone [cytosol] | several | - | - | -
Fructose 6 phosphate transport via phosphate antiport | D-Fructose 6-phosphate [extracellular space] + 2 Phosphate [cytosol] -> D-Fructose 6-phosphate [cytosol] + 2 Phosphate [extracellular space] | several | - | - | -
Fructose 6-phosphate transport via diffusion (extracellular to cytoplasm) | D-Fructose 6-phosphate [extracellular space] <-> D-Fructose 6-phosphate [cytosol] | several | - | - | -
Ferric iron uptake, plasma membrane | Iron (Fe3+) [extracellular space] <-> Iron (Fe3+) [cytosol] | several | - | - | -
G6P_Bt | Beta D glucose 6 phosphate [extracellular space] <-> Beta D glucose 6 phosphate [cytosol] | several | - | - | -
D-Galactarate transport (transport mechanism unknown - evidence from biolog data) | D-Galactarate [extracellular space] <-> D-Galactarate [cytosol] | several | - | - | -
Galactitol transport via PEP:Pyr PTS | Galactitol [extracellular space] + Phosphoenolpyruvate [cytosol] -> Galactitol 1-phosphate [cytosol] + Pyruvate [cytosol] | several | - | Duganella_sp_CF402_Ga0066743_4428 and Duganella_sp_CF402_Ga0066743_4429 | -
Galactose transport via PTS | D-Galactose [extracellular space] + Phosphoenolpyruvate [cytosol] <-> D-Galactose 6-phosphate [cytosol] + Pyruvate [cytosol] | several | - | Duganella_sp_CF402_Ga0066743_4428 and Duganella_sp_CF402_Ga0066743_4429 | -
Lactose transport via PEP:Pyr PTS | Lactose [extracellular space] + Phosphoenolpyruvate [cytosol] <-> Lactose-6-phosphate [cytosol] + Pyruvate [cytosol] | several | - | - | -
L-glutamatetransport via diffusion | L-Glutamate [cytosol] <-> L-Glutamate [extracellular space] | several | - | - | -
GMP transport inout via proton symport | GMP [extracellular space] + H+ [extracellular space] -> GMP [cytosol] + H+ [cytosol] | several | - | - | -
H2CO3TP | Carbonic acid [extracellular space] <-> Carbonic acid [cytosol] | several | - | - | -
H2s transport (diffusion) | Hydrogen sulfide [cytosol] <-> Hydrogen sulfide [extracellular space] | several | - | none (spontaneous) | -
Hydrogen transport | Hydrogen [cytosol] <-> Hydrogen [extracellular space] | several | - | - | -
Mercury transport | Mercury charged 2 [extracellular space] <-> Mercury charged 2 [cytosol] | several | - | - | -
L histidine reversible transport via proton symport | H+ [extracellular space] + L-Histidine [extracellular space] -> H+ [cytosol] + L-Histidine [cytosol] | several | - | - | -
Ydroxyphenylacetate transport in via proton symporter | 4-Hydroxyphenylacetate [extracellular space] + H+ [extracellular space] -> 4-Hydroxyphenylacetate [cytosol] + H+ [cytosol] | several | - | - | -
Indoleacetaldehyde transport  extracellular | Indole 3 acetaldehyde [cytosol] <-> Indole 3 acetaldehyde [extracellular space] | several | - | - | -
L isoleucine reversible transport via proton symport | H+ [extracellular space] + L-Isoleucine [extracellular space] -> H+ [cytosol] + L-Isoleucine [cytosol] | several | - | - | -
Myo-Inositol transport (transport mechanism unknown - evidence from biolog data) | Myo-Inositol [extracellular space] <-> Myo-Inositol [cytosol] | several | - | - | -
Inosine transport in via proton symport | H+ [extracellular space] + Inosine [extracellular space] -> H+ [cytosol] + Inosine [cytosol] | several | - | - | -
Potassium transport via uniport (facilitated diffusion) | Potassium [extracellular space] <-> Potassium [cytosol] | several | - | - | -
LACLt2 | L-Lactate [extracellular space] <-> L-Lactate [cytosol] | several | - | - | -
L-leucine transport in via sodium symport | L-Leucine [periplasm] + Sodium [periplasm] <-> L-Leucine [cytosol] + Sodium [cytosol] | several | - | - | -
Tripeptide transport | ATP [cytosol] + H2O [cytosol] + Lysine-glutamine-glycine tripeptide [extracellular space] -> ADP [cytosol] + H+ [cytosol] + Lysine-glutamine-glycine tripeptide [cytosol] + Phosphate [cytosol] | several | - | Duganella_sp_CF402_Ga0066743_0804 | -
L malate reversible transport via proton symport | H+ [extracellular space] + L-Malate [extracellular space] -> H+ [cytosol] + L-Malate [cytosol] | several | - | - | -
L-methionine transport via ABC system | ATP [cytosol] + H2O [cytosol] + L-Methionine [extracellular space] -> ADP [cytosol] + H+ [cytosol] + L-Methionine [cytosol] + Phosphate [cytosol] | several | - | Duganella_sp_CF402_Ga0066743_1629 or Duganella_sp_CF402_Ga0066743_1630 | -
Methionine antiporter | H+ [extracellular space] + D-Methionine [cytosol] -> H+ [cytosol] + D-Methionine [extracellular space] | several | - | - | -
Magnesium transport in/out via permease (no H+) | Magnesium [cytosol] <-> Magnesium [extracellular space] | several | - | Duganella_sp_CF402_Ga0066743_3989 or Duganella_sp_CF402_Ga0066743_5006 | -
D-Mannitol 1-phosphate transport (transport mechanism unknown - evidence from biolog data) | D-Mannitol 1-phosphate [extracellular space] <-> D-Mannitol 1-phosphate [cytosol] | several | - | - | -
OCTSCOA IN | Octacosanoyl-CoA [extracellular space] -> Octacosanoyl-CoA [cytosol] | several | - | - | -
OXAt_1 | Oxalate [extracellular space] <-> Oxalate [cytosol] | several | - | - | -
PACt2r | H+ [extracellular space] + Phenylacetic acid [extracellular space] -> H+ [cytosol] + Phenylacetic acid [cytosol] | several | - | - | -
Phenylethylalcohol transport | Phenylethyl alcohol [cytosol] <-> Phenylethyl alcohol [extracellular space] | several | - | - | -
PIMEtr | Pimelate [extracellular space] -> Pimelate [cytosol] | several | - | - | -
Phosphate transport in/out via three Na+ symporter | 3 Sodium [extracellular space] + Phosphate [extracellular space] -> 3 Sodium [cytosol] + Phosphate [cytosol] | several | - | Duganella_sp_CF402_Ga0066743_3132 | -
Quinate transport (transport mechanism unknown - evidence from biolog data) | Quinate [extracellular space] <-> Quinate [cytosol] | several | - | - | -
Riboflavin transport in via proton symport | H+ [extracellular space] + Riboflavin C17H20N4O6 [extracellular space] -> H+ [cytosol] + Riboflavin C17H20N4O6 [cytosol] | several | - | - | -
Sulfur diffusion | Sulfur [extracellular space] <-> Sulfur [cytosol] | several | - | none (spontaneous) | -
D-tartrate transport (transport mechanism unknown - evidence from biolog data) | D-tartrate [extracellular space] <-> D-tartrate [cytosol] | several | - | - | -
L-tartrate transport (transport mechanism unknown - evidence from biolog data) | L-tartrate [extracellular space] <-> L-tartrate [cytosol] | several | - | - | -
Tartrate/succinate antiporter | Succinate [cytosol] + L-tartrate [extracellular space] <-> Succinate [extracellular space] + L-tartrate [cytosol] | several | - | - | -
L threonine reversible transport via proton symport | H+ [extracellular space] + L-Threonine [extracellular space] -> H+ [cytosol] + L-Threonine [cytosol] | several | - | - | -
UMP transport in via proton symport | H+ [extracellular space] + UMP [extracellular space] -> H+ [cytosol] + UMP [cytosol] | several | - | - | -
L valine reversible transport via proton symport | H+ [extracellular space] + L-Valine [extracellular space] -> H+ [cytosol] + L-Valine [cytosol] | several | - | - | -
Xanthine transport in via proton symport | H+ [extracellular space] + Xanthine [extracellular space] -> H+ [cytosol] + Xanthine [cytosol] | several | - | - | -
Facilitated diffusion | Folate [extracellular space] -> Folate [cytosol] | several | - | - | -

Genes: Duganella_sp_CF402_Ga0066743_3989, Duganella_sp_CF402_Ga0066743_4016, Duganella_sp_CF402_Ga0066743_4428, Duganella_sp_CF402_Ga0066743_4429, Duganella_sp_CF402_Ga0066743_0804, Duganella_sp_CF402_Ga0066743_1629, Duganella_sp_CF402_Ga0066743_1630, Duganella_sp_CF402_Ga0066743_5006, Duganella_sp_CF402_Ga0066743_3132